Carotenoid biosynthesis in Aequorivita sublithincola (strain DSM 14238 / LMG 21431 / ACAM 643 / 9-3)
Subsystem of Path2Models BMID000000142347, a genome-scale metabolic model of Aequorivita sublithincola (strain DSM 14238 / LMG 21431 / ACAM 643 / 9-3). It holds 14 reactions and 2 genes.
The model assigns no subsystems; reactions are grouped by the KEGG pathway of their KEGG reaction, so a group may be only a fragment of its pathway. Arrows are two-way because the pipeline did not curate directions.

reaction | equation | compartment | EC | gene rule | PMID
MNXR60535_i: alpha-cryptoxanthin,NADH:oxygen 3-oxidoreductase | H2O + lutein + NAD(+) <=> H(+) + NADH(2-) + alpha-cryptoxanthin + dioxygen | intracellular | 1.14.13.129 | Aeqsu_0297 | -
MNXR60438_i: echinenone,NADH:oxygen 3'-oxidoreductase | H2O + 3'-hydroxyechinenone + NAD(+) <=> H(+) + NADH(2-) + echinenone + dioxygen | intracellular | 1.14.13.129 | Aeqsu_0297 | -
MNXR17398_i: echinenone,NADH:oxygen 3-oxidoreductase | H2O + 3-hydroxyechinenone + NAD(+) <=> H(+) + NADH(2-) + echinenone + dioxygen | intracellular | 1.14.13.129 | Aeqsu_0297 | -
MNXR17404_i: canthaxanthin,NADH:oxygen 3-oxidoreductase | H2O + adonirubin + NAD(+) <=> H(+) + NADH(2-) + canthaxanthin + dioxygen | intracellular | 1.14.13.129 | Aeqsu_0297 | -
MNXR17408_i: phoenicoxanthin,NADH:oxygen 3'-oxidoreductase | H2O + astaxanthin + NAD(+) <=> H(+) + NADH(2-) + adonirubin + dioxygen | intracellular | 1.14.13.129 | Aeqsu_0297 | -
MNXR60441_i: 3'-hydroxyechinenone,NADH:oxygen 3-oxidoreductase | H2O + adonixanthin + NAD(+) <=> H(+) + NADH(2-) + 3'-hydroxyechinenone + dioxygen | intracellular | 1.14.13.129 | Aeqsu_0297 | -
MNXR17406_i: 3-hydroxyechinenone,NADH:oxygen 3'-oxidoreductase | H2O + adonixanthin + NAD(+) <=> H(+) + NADH(2-) + dioxygen + 3-hydroxyechinenone | intracellular | 1.14.13.129 | Aeqsu_0297 | -
MNXR9392_i: beta-cryptoxanthin,NADH:oxygen 3'-oxidoreductase | H2O + zeaxanthin + NAD(+) <=> H(+) + NADH(2-) + beta-cryptoxanthin + dioxygen | intracellular | 1.14.13.129 | Aeqsu_0297 | -
MNXR9391_i: beta-carotene,NADH:oxygen 3-oxidoreductase | beta-cryptoxanthin + H2O + NAD(+) <=> H(+) + NADH(2-) + dioxygen + all-trans-beta-carotene | intracellular | 1.14.13.129 | Aeqsu_0297 | -
MNXR60434_i: alpha-carotene,NADH:oxygen 3-oxidoreductase | H2O + NAD(+) + zeinoxanthin <=> H(+) + NADH(2-) + alpha-carotene + dioxygen | intracellular | 1.14.13.129 | Aeqsu_0297 | -
MNXR59719_i: Neurosporene, hydrogen-donor:oxygen oxidoreductase | 2 H2O + lycopene + an oxidized electron acceptor <=> AH2 + dioxygen + neurosporene | intracellular | 1.3.5.6, 1.3.99.26, 1.3.99.30, 1.3.99.31 | Aeqsu_0295 | -
MNXR61213_i: 15-cis-phytoene:acceptor oxidoreductase | 15-cis-phytoene + an oxidized electron acceptor <=> all-trans-phytofluene + AH2 | intracellular | 1.3.99.-, 1.3.99.28, 1.3.99.29, 1.3.99.30, 1.3.99.31 | Aeqsu_0295 | -
MNXR59715_i: 15-cis-phytoene:acceptor oxidoreductase | all-trans-zeta-carotene + AH2 <=> all-trans-phytofluene + an oxidized electron acceptor | intracellular | 1.3.5.5, 1.3.99.-, 1.3.99.28, 1.3.99.29, 1.3.99.30, 1.3.99.31 | Aeqsu_0295 | -
MNXR59717_i: zeta-Carotene, hydrogen-donor:oxygen oxidoreductase | 2 H2O + an oxidized electron acceptor + neurosporene <=> all-trans-zeta-carotene + AH2 + dioxygen | intracellular | 1.3.5.6, 1.3.99.26, 1.3.99.28, 1.3.99.30, 1.3.99.31 | Aeqsu_0295 | -